One subsystem of Pseudomonas_fluorescens_SBW25_SEED_model (auz107/DS_Lab), a genome-scale metabolic model of Pseudomonas fluorescens: 10 reactions and 18 genes.
The model file names no subsystems; reactions are grouped by the subsystem or pathway that their identifiers have in BiGG, VMH, KEGG or MetaCyc, so a group may be only a fragment of its pathway.

1. Butanoyl-CoA:(acceptor) 2,3-oxidoreductase, EC 1.3.99.2
   NADH + H+ + Crotonyl-CoA -> NAD + Butyryl-CoA  (cytosol)
   Genes: kb|g.392.peg.3117 or kb|g.392.peg.2929 or kb|g.392.peg.1602 or kb|g.392.peg.2073 or kb|g.392.peg.4046 or kb|g.392.peg.670 or kb|g.392.peg.2637

2. L-Lysine:oxygen 2-oxidoreductase (decarboxylating), EC 1.13.12.2
   L-Lysine + O2 -> H2O + CO2 + 5-Aminopentanamide  (cytosol)
   Genes: kb|g.392.peg.5646 or kb|g.392.peg.5323

3. 5-Aminopentanamide amidohydrolase, EC 3.5.1.30
   H2O + 5-Aminopentanamide -> NH3 + 5-Aminopentanoate  (cytosol)
   Genes: kb|g.392.peg.5701 or kb|g.392.peg.5605

4. L-Pipecolate:NAD+ 2-oxidoreductase, EC 1.5.1.21
   NAD + L-Pipecolate <-> NADH + delta1-Piperideine-2-carboxylate + H+  (cytosol)
   Genes: kb|g.392.peg.2807

5. L-Pipecolate:NADP+ 2-oxidoreductase, EC 1.5.1.21
   NADP + L-Pipecolate <-> delta1-Piperideine-2-carboxylate + NADPH + H+  (cytosol)
   Genes: kb|g.392.peg.2807

6. glutarate-semialdehyde:NAD+ oxidoreductase, EC 1.2.1.20
   NAD + 5-Oxopentanoate + H2O -> NADH + 2 H+ + Glutarate  (cytosol)
   Genes: kb|g.392.peg.3703 or kb|g.392.peg.3531

7. L-Lysine carboxy-lyase, EC 4.1.1.18
   H+ + L-Lysine -> Cadaverine + CO2  (cytosol)
   Genes: kb|g.392.peg.56 or kb|g.392.peg.2912

8. L-Pipecolate:oxygen 1,6-oxidoreductase, EC 1.5.3.7
   L-Pipecolate + O2 -> H2O2 + delta1-Piperideine-6-L-carboxylate  (cytosol)
   Genes: kb|g.392.peg.6044

9. L-Pipecolate:(acceptor) 1,6-oxidoreductase, EC 1.5.99.3
   FAD + L-Pipecolate <-> FADH2 + delta1-Piperideine-6-L-carboxylate  (cytosol)
   Genes: kb|g.392.peg.6254

10. 6-Amino-2-oxohexanoate cyclation
   2-Oxo-6-aminocaproate -> delta1-Piperideine-2-carboxylate + H2O + H+  (cytosol)
   Genes: unknown gene

Genes: kb|g.392.peg.3117, kb|g.392.peg.2929, kb|g.392.peg.1602, kb|g.392.peg.2073, kb|g.392.peg.4046, kb|g.392.peg.670, kb|g.392.peg.2637, kb|g.392.peg.5646, kb|g.392.peg.5323, kb|g.392.peg.2807, kb|g.392.peg.3703, kb|g.392.peg.3531, kb|g.392.peg.56, kb|g.392.peg.2912, kb|g.392.peg.5701, kb|g.392.peg.5605, kb|g.392.peg.6044, kb|g.392.peg.6254

Subsystem: Lysine degradation